Path2Models BMID000000140899: Cyanoamino acid metabolism
Organism: Streptococcus suis (strain SC84)
8 reactions and 15 genes.
The model assigns no subsystems; reactions are grouped by the KEGG pathway of their KEGG reaction, so a group may be only a fragment of its pathway. Arrows are two-way because the pipeline did not curate directions.

1. 5,10-Methylenetetrahydrofolate:glycine hydroxymethyltransferase, EC 2.1.2.1
   (6R)-5,10-methylenetetrahydrofolate + H2O + glycine <=> L-serine + (6S)-5,6,7,8-tetrahydrofolate  (intracellular)
   Genes: SSUSC84_0757 or MetaCyc_GJFC_752_MONOMER or MetaCyc_GJFC_825_MONOMER

2. RXN-5341.c, EC 3.2.1.21
   H2O + linamarin <=> beta-D-glucose + 2-hydroxy-2-methylpropanenitrile  (intracellular)
   Genes: SSUSC84_1945 or SSUSC84_1947 or MetaCyc_GJFC_205_MONOMER or MetaCyc_GJFC_1960_MONOMER or MetaCyc_GJFC_2024_MONOMER or MetaCyc_GJFC_2026_MONOMER

3. RXN-9674.c, EC 3.2.1.21
   beta-D-glucose + (2R)-2-hydroxy-2-methylbutanenitrile <=> lotaustralin + H2O  (intracellular)
   Genes: SSUSC84_1945 or SSUSC84_1947 or MetaCyc_GJFC_205_MONOMER or MetaCyc_GJFC_1960_MONOMER or MetaCyc_GJFC_2024_MONOMER or MetaCyc_GJFC_2026_MONOMER

4. RXN-9588.c, EC 3.2.1.-, 3.2.1.21
   H2O + dhurrin <=> beta-D-glucose + (S)-4-hydroxymandelonitrile  (intracellular)
   Genes: SSUSC84_1945 or SSUSC84_1947

5. amygdalin beta-glucosidase, EC 3.2.1.117, 3.2.1.21
   H2O + (R)-amygdalin <=> (R)-prunasin + D-glucopyranose  (intracellular)
   Genes: SSUSC84_1945 or SSUSC84_1947

6. (R)-Prunasin beta-D-glucohydrolase, EC 3.2.1.118, 3.2.1.21
   H2O + (R)-prunasin <=> mandelonitrile + D-glucopyranose  (intracellular)
   Genes: SSUSC84_1945 or SSUSC84_1947

7. L-aspartate:ammonia ligase (AMP-forming), EC 6.3.1.1, 6.3.5.4
   H(+) + diphosphate(3-) + AMP + L-asparagine zwitterion <=> NH4(+) + ATP + L-aspartate(1-)  (intracellular)
   Genes: SSUSC84_0405 or SSUSC84_0303 or SSUSC84_0817 or MetaCyc_GJFC_885_MONOMER or MetaCyc_GJFC_464_MONOMER

8. L-Asparagine amidohydrolase, EC 3.5.1.1, 3.5.1.38, 3.5.5.4
   NH4(+) + L-aspartate(1-) <=> L-asparagine zwitterion + H2O  (intracellular)
   Genes: SSUSC84_0303 or SSUSC84_0405 or SSUSC84_0817 or MetaCyc_GJFC_348_MONOMER